Vitamin B2 metabolism in Bacillus cereus m1550
Subsystem of AGORA2 Bacillus cereus m1550, a genome-scale metabolic model of Bacillus cereus m1550, version 2.01. It holds 13 reactions and 17 genes.

1. 3,4-Dihydroxy-2-butanone-4-phosphate synthase (DB4PS), EC 4.1.99.12
   D-ribulose 5-phosphate(2-) → 3,4-dihydroxy-2-butanone 4-phosphate + Formate + proton  (cytosol)
   Genes: 526969.3.3752_6.peg

2. riboflavin synthase (RBFSa), EC 2.5.1.9
   4-(1-D-Ribitylamino)-5-aminouracil + 3,4-dihydroxy-2-butanone 4-phosphate → 6,7-Dimethyl-8-(1-D-ribityl)lumazine + 2 Water + hydrogenphosphate  (cytosol)
   Genes: 526969.3.3751_8.peg

3. riboflavin synthase (RBFSb), EC 2.5.1.9
   2 6,7-Dimethyl-8-(1-D-ribityl)lumazine → 4-(1-D-Ribitylamino)-5-aminouracil + Riboflavin  (cytosol)
   Genes: 526969.3.3753_10.peg

4. Riboflavin Kinase (RBFK), EC 2.7.1.26
   ATP + Riboflavin → ADP + FMN + proton  (cytosol)
   Genes: 526969.3.3671_17_19.peg

5. FMN Adenylyltransferase (FMNAT), EC 2.7.7.2
   ATP + FMN + proton → Flavin adenine dinucleotide oxidized + Diphosphate  (cytosol)
   Genes: 526969.3.3671_17_19.peg

6. diaminohydroxyphosphoribosylaminopryrimidine deaminase (25drapp) (DHPPDA2), EC 3.5.4.26
   2,5-Diamino-6-(ribosylamino)-4-(3H)-pyrimidinone 5-phosphate + Water + proton → 5-Amino-6-(5-phosphoribosylamino)uracil + Ammonium  (cytosol)
   Genes: 526969.3.3754_2_5.peg

7. 5-amino-6-(5-phosphoribosylamino)uracil reductase (APRAUR), EC 1.1.1.193
   5-Amino-6-(5-phosphoribosylamino)uracil + proton + Nicotinamide adenine dinucleotide phosphate - reduced → 5-Amino-6-(5-phosphoribitylamino)uracil + Nicotinamide adenine dinucleotide phosphate  (cytosol)
   Genes: 526969.3.3754_2_5.peg

8. pyrimidine phosphatase (PMDPHT), EC 3.1.3.-
   5-Amino-6-(5-phosphoribitylamino)uracil + Water → 4-(1-D-Ribitylamino)-5-aminouracil + hydrogenphosphate  (cytosol)
   Genes: 526969.3.817.peg

9. Ferroxidase (FERO), EC 1.16.3.1
   4 Fe2+ + 4 proton + O2 → 4 Fe3+ + 2 Water  (cytosol)
   Genes: BCERE0011_RS23825 or BCERE0011_RS09530

10. GTP cyclohydrolase II (GTPCII), EC 3.5.4.25
   GTP + 3 Water → 2,5-Diamino-6-hydroxy-4-(5-phosphoribosylamino)-pyrimidine + Formate + 2 proton + Diphosphate  (cytosol)
   Genes: 526969.3.3752_6.peg

11. diaminohydroxyphosphoribosylaminopyrimidine deaminase (DHPPDA), EC 3.5.4.26
   2,5-Diamino-6-hydroxy-4-(5-phosphoribosylamino)-pyrimidine + Water + proton → 5-Amino-6-(5-phosphoribosylamino)uracil + Ammonium  (cytosol)
   Genes: BCERE0011_RS19030 and BCERE0011_RS19030

12. GTP diphosphokinase (GTPDPK), EC 2.7.6.5
   ATP + GTP → AMP + Guanosine 3-diphosphate 5-triphosphate + proton  (cytosol)
   Genes: BCERE0011_RS21185 or (BCERE0011_RS20895 or WP_001262795.1 or BCERE0011_RS05510 or WP_000456219.1 or WP_001081482.1)

13. 5-Nucleotidase (dTMP) (NTD5_a), EC 3.1.3.35, 3.1.3.5, 3.1.3.89
   Water + NMN → hydrogenphosphate + N-Ribosylnicotinamide  (cytosol)
   Genes: BCERE0011_RS19075 or BCERE0011_RS14820

Genes: 526969.3.3754_2_5.peg, 526969.3.3752_6.peg, BCERE0011_RS19030, BCERE0011_RS23825, BCERE0011_RS09530, 526969.3.3671_17_19.peg, BCERE0011_RS21185, BCERE0011_RS20895, WP_001262795.1, BCERE0011_RS05510, WP_000456219.1, WP_001081482.1, BCERE0011_RS19075, BCERE0011_RS14820, 526969.3.817.peg, 526969.3.3751_8.peg, 526969.3.3753_10.peg